AGORA2 Salmonella enterica subsp enterica serovar Enteritidis str CDC 2010K 1884: Plant polysaccharide degradation
Organism: Salmonella enterica subsp enterica serovar Enteritidis str CDC 2010K 1884
3 reactions and 1 gene.

1. a-galactosidase (melibiose), EC 3.2.1.22
   H2O + Melibiose → D-Galactose + D-glucose  (cytosol)
   Genes: SEEE1884_RS27590
   MetaNetX MNXR93706

2. a-galactosidase (stachyose), EC 3.2.1.22
   H2O + Stachyose ⇌ D-Galactose + Raffinose  (cytosol)
   Genes: SEEE1884_RS27590
   MetaNetX MNXR35877

3. Raffinose galactohydrolase, EC 3.2.1.22
   H2O + Raffinose → D-Galactose + Sucrose  (cytosol)
   Genes: SEEE1884_RS27590
   MetaNetX MNXR32322